Valine, leucine, and isoleucine metabolism in an organism or community that the file does not name
Subsystem of 3C02 (sirno/niche_expansion_data), a genome-scale metabolic model of an organism or community that the file does not name. It holds 16 reactions and 16 genes.
The model file names no subsystems; reactions are grouped by the subsystem or pathway that their identifiers have in BiGG, VMH, KEGG or MetaCyc, so a group may be only a fragment of its pathway.

- (R)-2,3-Dihydroxy-3-methylbutanoate → 3-Methyl-2-oxobutanoate + H2O in the cytosol. Dihydroxy-acid dehydratase (2,3-dihydroxy-3-methylbutanoate) (EC 4.2.1.9), encoded by SEED_fig_666_1483_peg_833.
- 3-Methyl-2-oxobutanoate + Acetyl-CoA + H2O → 3-Carboxy-3-hydroxy-4-methylpentanoate + CoA + H+ in the cytosol. 2-isopropylmalate synthase (EC 2.3.3.13), encoded by SEED_fig_666_1483_peg_1160 or SEED_fig_666_1483_peg_2052.
- 2-Isopropylmaleate + H2O ⇌ 3-Carboxy-3-hydroxy-4-methylpentanoate in the cytosol. 2-isopropylmalate hydratase (EC 4.2.1.33), encoded by SEED_fig_666_1483_peg_2049 and SEED_fig_666_1483_peg_2050.
- 2-Oxoglutarate + L-Valine ⇌ 3-Methyl-2-oxobutanoate + L-Glutamate in the cytosol. Valine transaminase (EC 2.6.1.6), encoded by SEED_fig_666_1483_peg_832.
- 3-Methyl-2-oxobutanoate + L-Alanine → Pyruvate + L-Valine in the cytosol. Valine-pyruvate aminotransferase (EC 2.6.1.66), encoded by SEED_fig_666_1483_peg_867.
- 2-Oxobutanoate + H+ + Pyruvate → (S)-2-Aceto-2-hydroxybutanoate + CO2 in the cytosol. 2-aceto-2-hydroxybutanoate synthase (EC 2.2.1.6), encoded by SEED_fig_666_1483_peg_2061 or SEED_fig_666_1483_peg_2263 or (SEED_fig_666_1483_peg_2060 and SEED_fig_666_1483_peg_2061) or (SEED_fig_666_1483_peg_830 and SEED_fig_666_1483_peg_831).
- (S)-2-Aceto-2-hydroxybutanoate + H+ + NADPH ⇌ (R)-2,3-Dihydroxy-3-methylpentanoate + NADP+ in the cytosol. Ketol-acid reductoisomerase (2-Acetolactate) (EC 1.1.1.86), encoded by SEED_fig_666_1483_peg_1445.
- (R)-2,3-Dihydroxy-3-methylpentanoate → (S)-3-Methyl-2-oxopentanoate + H2O in the cytosol. Dihydroxy-acid dehydratase (2,3-dihydroxy-3-methylpentanoate) (EC 4.2.1.9), encoded by SEED_fig_666_1483_peg_833.
- 2-Oxoglutarate + L-Isoleucine ⇌ (S)-3-Methyl-2-oxopentanoate + L-Glutamate in the cytosol. Isoleucine transaminase (EC 2.6.1.42), encoded by SEED_fig_666_1483_peg_832.
- 4-Methyl-2-oxopentanoate + L-Glutamate → 2-Oxoglutarate + L-Leucine in the cytosol. Leucine transaminase (irreversible) (EC 2.6.1.67), encoded by SEED_fig_666_1483_peg_832.
- H+ + 2 Pyruvate → (S)-2-Acetolactate + CO2 in the cytosol. Acetolactate synthase (EC 2.2.1.6), encoded by SEED_fig_666_1483_peg_2061 or SEED_fig_666_1483_peg_2263 or (SEED_fig_666_1483_peg_2060 and SEED_fig_666_1483_peg_2061) or (SEED_fig_666_1483_peg_830 and SEED_fig_666_1483_peg_831).
- (R)-2,3-Dihydroxy-3-methylbutanoate + NADP+ ⇌ (S)-2-Acetolactate + H+ + NADPH in the cytosol. Ketol-acid reductoisomerase (2,3-dihydroxy-3-methylbutanoate) (EC 1.1.1.86), encoded by SEED_fig_666_1483_peg_1445.
- 3-Carboxy-2-hydroxy-4-methylpentanoate + NAD+ → 3-Carboxy-4-methyl-2-oxopentanoate + H+ + NADH in the cytosol. 3-isopropylmalate dehydrogenase (EC 1.1.1.85), encoded by SEED_fig_666_1483_peg_2051.
- 3-Carboxy-4-methyl-2-oxopentanoate + H+ → 4-Methyl-2-oxopentanoate + CO2 in the cytosol. 2-Oxo-4-methyl-3-carboxypentanoate decarboxylation (EC 1.1.1.85), encoded by SEED_fig_666_1483_peg_2051 (can also be spontaneous).
- 3-Carboxy-2-hydroxy-4-methylpentanoate ⇌ 2-Isopropylmaleate + H2O in the cytosol. 3-isopropylmalate dehydratase (EC 4.2.1.33), encoded by SEED_fig_666_1483_peg_2049 and SEED_fig_666_1483_peg_2050.
- L-Threonine → 2-Oxobutanoate + Ammonium in the cytosol. L-threonine deaminase (EC 4.3.1.19), encoded by SEED_fig_666_1483_peg_1261 or SEED_fig_666_1483_peg_834.